One subsystem of AGORA2 Streptococcus lutetiensis 033, a genome-scale metabolic model of Streptococcus lutetiensis 033, version 2.01: 3 reactions and 4 genes.

1. Glycoaldehyde:CO2 ligase, EC 4.1.1.40
   CO2 + glycolaldehyde -> H+ + 3-hydroxypyruvate  (cytosol)
   Genes: g.206799.CDS.197 or g.206799.CDS.665
   MetaNetX MNXR3013

2. Glycerate Kinase, EC 2.7.1.165, 2.7.1.31
   ATP + D-glycerate -> D-Glycerate 2-phosphate + ADP + H+  (cytosol)
   Genes: g.206799.CDS.1423
   KEGG R08572; MetaNetX MNXR100329

3. Phosphoglycolate Phosphatase, EC 3.1.3.18
   2-phosphonatoglycolate(3-) + H2O -> glycolate + phosphate  (cytosol)
   Genes: g.206799.CDS.1927
   MetaNetX MNXR4193

Subsystem: Glyoxylate and dicarboxylate metabolism